Skeletal Muscle ['T3(81448)'] (ACabbia/tissueModels-distance): Heme Biosynthesis
Organism: an organism or community that the file does not name
5 reactions and 3 genes.
The model file names no subsystems; reactions are grouped by the subsystem or pathway that their identifiers have in BiGG, VMH, KEGG or MetaCyc, so a group may be only a fragment of its pathway.

reaction | equation | compartment | EC | gene rule | PMID
Fe(III) reduction (ascorbate) | L-ascorbate + 2 iron(3+) => dehydroascorbide(1-) + 2 iron(2+) + 2 H+ | extracellular space | - | HGNC:20797 | -
5-Aminolevulinate mitochondrial transport | 5-aminolevulinic acid [cytoplasm] <=> 5-aminolevulinic acid [mitochondrion] | several | - | - | -
protoporphyrinogen IX mitochondrial transport | protoporphyrinogen(2-) [cytoplasm] <=> protoporphyrinogen(2-) [mitochondrion] | several | - | - | -
protoporphyrinogen oxidase, mitochondrial | 3 dioxygen + 2 protoporphyrinogen(2-) => 6 H2O + 2 protoporphyrinate | mitochondrion | 1.3.3.4 | HGNC:9280 | -
Ferrochelatase, mitochondrial | iron(2+) + protoporphyrinate => 2 H+ + ferroheme b | mitochondrion | 4.99.1.1 | HGNC:3647 | -

Genes: HGNC:3647, HGNC:20797, HGNC:9280